One subsystem of 359786.13 (emmamglass/PATHGENN), a genome-scale metabolic model of Staphylococcus aureus subsp. aureus JH9: 5 reactions and 9 genes.
The model file names no subsystems; reactions are grouped by the subsystem or pathway that their identifiers have in BiGG, VMH, KEGG or MetaCyc, so a group may be only a fragment of its pathway.
The model names genes by KEGG entries, such as sau:SA0328. These are probably homologs, not this organism's own genes.

1. alkanesulfonate, reduced-FMN:oxygen oxidoreductase, EC 1.14.14.5
   Alkanesulfonate + FMNH2 + O2 ⇌ Sulfite + H2O + FMN + RCHO  (cytosol)
   Genes: sau:SA0328 or ava:Ava_2443 or pam:PANA_1376

2. 3'-Phospho-5'-Adenylyl Sulfate 3'-Phosphohydrolase, EC 3.1.3.7
   3-phosphoadenylylsulfate + H2O → APS + Phosphate  (cytosol)
   Genes: aae:aq_1630 or sau:SA1526

3. thiosulfate:6-decylubiquinone oxidoreductase, EC 1.8.5.2
   Decylubiquinone + 2 H2S2O3 ⇌ Decylubiquinol + Tetrathionate  (cytosol)
   Genes: sah:SaurJH1_0747 or clg:Calag_1231

4. L-Homocysteine Hydrogen-Sulfide-Lyase (Deaminating; 2-Oxobutanoate-Forming), EC 4.4.1.2
   H2O + Homocysteine → NH3 + H+ + 2-Oxobutyrate + H2S  (cytosol)
   Genes: sau:SA0419

5. hydrogen-sulfide:flavocytochrome c oxidoreductase, EC 1.8.2.3
   2 Cytochrome c3+ + H2S ⇌ H+ + S + 2 Cytochrome c2+  (cytosol)
   Genes: hag:BB497_07105

Genes: sau:SA0328, ava:Ava_2443, pam:PANA_1376, aae:aq_1630, sau:SA1526, sah:SaurJH1_0747, clg:Calag_1231, sau:SA0419, hag:BB497_07105

Subsystem: Sulfur metabolism